formaldehyde oxidation VII (THF pathway) in an organism or community that the file does not name
Subsystem of bin_219 (David-Lee86/min-com-choc), a genome-scale metabolic model of an organism or community that the file does not name. It holds 4 reactions and 3 genes.

- formaldehyde + a tetrahydrofolate -> a 5,10-methylenetetrahydrofolate + H2O in the cytosol. formaldehyde thf binding, no gene assigned.
- a 5,10-methylenetetrahydrofolate + NADP+ <-> a 5,10-methenyltetrahydrofolate + NADPH in the cytosol. 5,10-methylenetetrahydrofolate:NADP+ oxidoreductase, encoded by bin_219_contig17_51455_52285_+.
- a 5,10-methenyltetrahydrofolate + H2O <-> an N10-formyltetrahydrofolate + H+ in the cytosol. 5,10-Methenyltetrahydrofolate 5-hydrolase(decyclizing), encoded by bin_219_contig17_51455_52285_+.
- an N10-formyltetrahydrofolate + H2O -> a tetrahydrofolate + formate + H+ in the cytosol. 10-Formyltetrahydrofolate amidohydrolase, encoded by (bin_219_contig46_426_1058_+) or (bin_219_contig46_248_415_+).